Cardiolipin Biosynthesis CL(10:0/13:0/i-16:0/17:0) (SMP0177328)

Organism: Homo sapiens
Category: Metabolic

Reactions among these elements
1. Dihydroxyacetone phosphate + NADH => Glycerol 3-phosphate + NAD; catalysed by Glycerol-3-phosphate dehydrogenase [NAD(+)], cytoplasmic (GPD1)
2. Decanoyl-CoA + Glycerol 3-phosphate => Coenzyme A + LysoPA(10:0/0:0); catalysed by Glycerol-3-phosphate acyltransferase (GPAM), glycerol-3-phosphate acyltransferase
3. LysoPA(10:0/0:0) + Tridecanoyl-CoA => Coenzyme A + PA(10:0/13:0); catalysed by 1-Acyl-sn-glycerol-3-phosphate acyltransferase epsilon

Proteins
Glycerol-3-phosphate dehydrogenase [NAD(+)], cytoplasmic (GPD1, P21695); 1-Acyl-sn-glycerol-3-phosphate acyltransferase epsilon (AGPAT5, Q9NUQ2); Phosphatidate cytidylyltransferase 2 (CDS2, O95674); CDP-diacylglycerol--glycerol-3-phosphate 3-phosphatidyltransferase, mitochondrial (PGS1, Q32NB8); Phosphatidylglycerophosphatase and protein-tyrosine phosphatase 1 (PTPMT1, Q8WUK0); Cardiolipin synthase (CRLS1, Q9UJA2); Glycerol-3-phosphate acyltransferase

Genes in the diagram
GPAM

Metabolites
Coenzyme A; Cytidine monophosphate; Cytidine triphosphate; Decanoyl-CoA; Dihydroxyacetone phosphate; Glycerol 3-phosphate; Hydrogen Ion; LysoPA(10:0/0:0); NAD; NADH; PA(10:0/13:0); PG(16:0/16:0); Phosphate; Pyrophosphate; Tridecanoyl-CoA; Water

Description
Cardiolipin (CL) is an important component of the inner mitochondrial membrane where it constitutes about 20% of the total lipid composition. It is essential for the optimal function of numerous enzymes that are involved in mitochondrial energy metabolism (Wikipedia). Cardiolipin biosynthesis occurs mainly in the mitochondria, but there also exists an alternative synthesis route for CDP-diacylglycerol that takes place in the endoplasmic reticulum. This second route may supplement this pathway. All membrane-localized enzymes are coloured dark green in the image. First, dihydroxyacetone phosphate (or glycerone phosphate) from glycolysis is used by the cytosolic enzyme glycerol-3-phosphate dehydrogenase [NAD(+)] to synthesize sn-glycerol 3-phosphate. Second, the mitochondrial outer membrane enzyme glycerol-3-phosphate acyltransferase esterifies an acyl-group to the sn-1 position of sn-glycerol 3-phosphate to form 1-acyl-sn-glycerol 3-phosphate (lysophosphatidic acid or LPA). Third, the enzyme 1-acyl-sn-glycerol-3-phosphate acyltransferase converts LPA into phosphatidic acid (PA or 1,2-diacyl-sn-glycerol 3-phosphate) by esterifying an acyl-group to the sn-2 position of the glycerol backbone. PA is then transferred to the inner mitochondrial membrane to continue cardiolipin synthesis. Fourth, magnesium-dependent phosphatidate cytidylyltransferase catalyzes the conversion of PA into CDP-diacylglycerol. Fifth, CDP-diacylglycerol--glycerol-3-phosphate 3-phosphatidyltransferase synthesizes phosphatidylglycerophosphate (PGP). Sixth, phosphatidylglycerophosphatase and protein-tyrosine phosphatase dephosphorylates PGP to form phosphatidylglycerol (PG). Last, cardiolipin synthase catalyzes the synthesis of cardiolipin by transferring a phosphatidyl group from a second CDP-diacylglycerol to PG. It requires a divalent metal cation cofactor.

References
PMID 16678169, PMID 21173190, PMID 22409430, PMID 16460752, PMID 24549054, PMID 7772607, PMID 14702039, PMID 17974005